One subsystem of bsubtilis (hollowjellyfish0405/GEM-Analysis-gapseq-AlphaGEM-Zebrafish), a genome-scale metabolic model of an organism or community that the file does not name: 3 reactions and 2 genes.

1. ATP:lipoate adenylyltransferase, EC 6.3.1.20, 2.7.7.63
   ATP + Lipoate -> PPi + Lipoyl-AMP  (cytosol)
   Genes: sp_O07608_O07608 and sp_P54511_P54511

2. rxn07585, EC 6.3.1.20, 2.7.7.63
   Apoprotein + Lipoyl-AMP -> 2 H+ + AMP + Protein N6-(lipoyl)lysine  (cytosol)
   Genes: sp_O07608_O07608 and sp_P54511_P54511

3. ATP:lipoate adenylyltransferase, EC 6.3.1.20, 2.7.7.63
   ATP + (R)-Lipoic acid -> PPi + Lipoyl-AMP  (cytosol)
   Genes: sp_O07608_O07608 and sp_P54511_P54511

Genes: sp_O07608_O07608, sp_P54511_P54511

Subsystem: lipoate salvage II